Hyphomicrobium-nitrativorans (paromita98/RECONSTRUCTION-OF-GENOME-SCALE-METABOLIC-MODEL): 2,4,5-trichlorophenoxyacetate degradation
Organism: Hyphomicrobium nitrativorans
3 reactions and 3 genes.

- H+ + NADH + Maleylacetate => NAD + 3-Oxoadipate in the cytosol. 3-oxoadipate:NAD+ oxidoreductase (EC 1.3.1.32), encoded by NC_022997_1_1481145_1479736 or NC_022997_1_2173845_2172439 or NC_022997_1_2652127_2653641. KEGG R02988; MetaNetX MNXR107871.
- H+ + NADPH + Maleylacetate => NADP + 3-Oxoadipate in the cytosol. 3-oxoadipate:NADP+ oxidoreductase (EC 1.3.1.32), encoded by NC_022997_1_1481145_1479736 or NC_022997_1_2173845_2172439 or NC_022997_1_2652127_2653641. KEGG R02989; MetaNetX MNXR107872.
- H+ + NADH + 5-Methylmaleylacetate => NAD + 2-Methyl-3-oxoadipate in the cytosol. maleylacetate reductase (EC 1.3.1.32), encoded by NC_022997_1_1481145_1479736 or NC_022997_1_2173845_2172439 or NC_022997_1_2652127_2653641.

Genes: NC_022997_1_1481145_1479736, NC_022997_1_2173845_2172439, NC_022997_1_2652127_2653641